382_genome (pavan-kumar-s/community_modelling): gliotoxin biosynthesis
Organism: an organism or community that the file does not name
23 reactions and 1 gene.

1. S-(2,2-dichloro-1-hydroxy)ethyl-glutathione 2,2-dichloroacetaldehyde-lyase (glutathione-forming) (rxn04894_c0), EC 2.5.1.18
   S-(2,2-Dichloro-1-hydroxy)ethyl glutathione => GSH + 2,2-Dichloroacetaldehyde  (cytosol)
   Genes: NODE_1_207447_208049

2. (1R)-hydroxy-(2R)-glutathionyl-1,2-dihydronaphthalene glutathione-lyase (epoxide-forming) (rxn04809_c0), EC 2.5.1.18
   GSH + (1R,2S)-Naphthalene epoxide <=> (1R)-Hydroxy-(2R)-glutathionyl-1,2-dihydronaphthalene  (cytosol)
   Genes: NODE_1_207447_208049

3. (1R)-glutathionyl-(2R)-hydroxy-1,2-dihydronaphthalene glutathione-lyase (epoxide-forming) (rxn04810_c0), EC 2.5.1.18
   GSH + (1S,2R)-Naphthalene epoxide <=> (1R)-Glutathionyl-(2R)-hydroxy-1,2-dihydronaphthalene  (cytosol)
   Genes: NODE_1_207447_208049

4. (1S)-hydroxy-(2S)-glutathionyl-1,2-dihydronaphthalene glutathione-lyase (epoxide-forming) (rxn04811_c0), EC 2.5.1.18
   GSH + (1S,2R)-Naphthalene epoxide <=> (1S)-Hydroxy-(2S)-glutathionyl-1,2-dihydronaphthalene  (cytosol)
   Genes: NODE_1_207447_208049

5. 1-nitro-7-hydroxy-8-glutathionyl-7,8-dihydronaphthalene glutathione-lyase (epoxide-forming) (rxn04830_c0), EC 2.5.1.18
   GSH + 1-Nitronaphthalene-7,8-oxide <=> 1-Nitro-7-hydroxy-8-glutathionyl-7,8-dihydronaphthalene  (cytosol)
   Genes: NODE_1_207447_208049

6. 1-nitro-7-glutathionyl-8-hydroxy-7,8-dihydronaphthalene glutathione-lyase (epoxide-forming) (rxn04831_c0), EC 2.5.1.18
   GSH + 1-Nitronaphthalene-7,8-oxide <=> 1-Nitro-7-glutathionyl-8-hydroxy-7,8-dihydronaphthalene  (cytosol)
   Genes: NODE_1_207447_208049

7. 1-nitro-5-hydroxy-6-glutathionyl-5,6-dihydronaphthalene glutathione-lyase (epoxide-forming) (rxn04832_c0), EC 2.5.1.18
   GSH + 1-Nitronaphthalene-5,6-oxide <=> 1-Nitro-5-hydroxy-6-glutathionyl-5,6-dihydronaphthalene  (cytosol)
   Genes: NODE_1_207447_208049

8. 1-nitro-5-glutathionyl-6-hydroxy-5,6-dihydronaphthalene glutathione-lyase (epoxide-forming) (rxn04833_c0), EC 2.5.1.18
   GSH + 1-Nitronaphthalene-5,6-oxide <=> 1-Nitro-5-glutathionyl-6-hydroxy-5,6-dihydronaphthalene  (cytosol)
   Genes: NODE_1_207447_208049

9. 3,4-dihydro-3-hydroxy-4-S-glutathionyl bromobenzene glutathione-lyase (epoxide-forming) (rxn04872_c0), EC 2.5.1.18
   GSH + Bromobenzene-3,4-oxide <=> 3,4-Dihydro-3-hydroxy-4-S-glutathionyl bromobenzene  (cytosol)
   Genes: NODE_1_207447_208049

10. 2,3-dihydro-2-S-glutathionyl-3-hydroxy bromobenzene glutathione-lyase (epoxide-forming) (rxn04873_c0), EC 2.5.1.18
   GSH + Bromobenzene-2,3-oxide <=> 2,3-Dihydro-2-S-glutathionyl-3-hydroxy bromobenzene  (cytosol)
   Genes: NODE_1_207447_208049

11. 4,5-dihydro-4-hydroxy-5-S-glutathionyl-benzo[a]pyrene glutathione-lyase (epoxide-forming) (rxn04886_c0), EC 2.5.1.18
   GSH + Benzo[a]pyrene-4,5-oxide <=> 4,5-Dihydro-4-hydroxy-5-S-glutathionyl-benzo[a]pyrene  (cytosol)
   Genes: NODE_1_207447_208049

12. 7,8-dihydro-7-hydroxy-8-S-glutathionyl-benzo[a]pyrene hydrolase (rxn04887_c0), EC 2.5.1.18
   GSH + Benzo[a]pyrene-7,8-diol <=> H2O + 7,8-Dihydro-7-hydroxy-8-S-glutathionyl-benzo[a]pyrene  (cytosol)
   Genes: NODE_1_207447_208049

13. 7,8-dihydro-7-hydroxy-8-S-glutathionyl-benzo[a]pyrene hydrolase (rxn15652_c0), EC 2.5.1.18
   GSH + Benzo[a]pyrene-cis-7,8-dihydrodiol <=> H2O + 7,8-Dihydro-7-hydroxy-8-S-glutathionyl-benzo[a]pyrene  (cytosol)
   Genes: NODE_1_207447_208049

14. 1,1-dichloroethylene-epoxide:glutathione S-(chloroepoxyethyl)transferase [2-(S-glutathionyl)acetyl-chloride-forming] (rxn04895_c0), EC 2.5.1.18
   GSH + 2,2-Dichlorooxirane <=> H+ + Cl- + 2-(S-Glutathionyl)acetyl chloride  (cytosol)
   Genes: NODE_1_207447_208049

15. chloroacetyl-chloride:glutathione S-chloroacetyltransferase (rxn04896_c0), EC 2.5.1.18
   GSH + Chloroacetyl chloride <=> H+ + Cl- + S-(2-Chloroacetyl)glutathione  (cytosol)
   Genes: NODE_1_207447_208049

16. trichloroethene:glutathione S-(1,2-dichlorovinyl)transferase (rxn04903_c0), EC 2.5.1.18
   GSH + TCE <=> H+ + Cl- + DCVG  (cytosol)
   Genes: NODE_1_207447_208049

17. 2-(S-glutathionyl)acetyl-chloride:glutathione 2-(S-glutathionyl)acetyltransferase (rxn07181_c0), EC 2.5.1.18
   GSH + 2-(S-Glutathionyl)acetyl chloride <=> H+ + Cl- + 2-(S-Glutathionyl)acetyl glutathione  (cytosol)
   Genes: NODE_1_207447_208049

18. 1,2-dibromoethane:glutathione ethylenetransferase (episulfonium-forming) (rxn04916_c0), EC 2.5.1.18
   GSH + 1,2-Dibromoethane <=> H+ + 2 HBr + Glutathione episulfonium ion  (cytosol)
   Genes: NODE_1_207447_208049

19. 2-bromoacetaldehyde:glutathione S-(formylmethyl)transferase (rxn04919_c0), EC 2.5.1.18
   GSH + 2-Bromoacetaldehyde <=> H+ + HBr + S-(Formylmethyl)glutathione  (cytosol)
   Genes: NODE_1_207447_208049

20. RX:glutathione R-transferase (rxn06401_c0), EC 2.5.1.18
   GSH + RX <=> H+ + HX + R-S-Glutathione  (cytosol)
   Genes: NODE_1_207447_208049

21. R-nitrile:glutathione R-transferase (rxn12154_c0), EC 2.5.1.18
   GSH + R-CN <=> H+ + HCN + R-S-Glutathione  (cytosol)
   Genes: NODE_1_207447_208049

22. 4-glutathionyl cyclophosphamide hydrolase (rxn11808_c0), EC 2.5.1.18
   GSH + Aldophosphamide => H2O + 4-Glutathionyl cyclophosphamide  (cytosol)
   Genes: NODE_1_207447_208049

23. glutathione-S-transferase (rxn16246_c0), EC 2.5.1.18
   GSH + 2,3-Epoxyaflatoxin B1 <=> Aflatoxin B1exo-8,9-epoxide-GSH  (cytosol)
   Genes: NODE_1_207447_208049